filtered-Reactions.tbl (DriesClose/Validation-PaRMMoSaHN): menaquinol-6 biosynthesis
Organism: an organism or community that the file does not name
3 reactions and 1 gene.

- S-Adenosyl-L-methionine + Demethylphylloquinone => H+ + S-Adenosyl-homocysteine + Vitamin K1 in the cytosol. rxn04674 (EC 2.1.1.163), encoded by EGBHEG_02625.
- S-Adenosyl-L-methionine + 2-Demethylmenaquinol 8 => H+ + S-Adenosyl-homocysteine + Menaquinol 8 in the cytosol. S-adenosylmethione:2-demthylmenaquinole methyltransferase (menaquinone 8) (EC 2.1.1.163), encoded by EGBHEG_02625.
- S-Adenosyl-L-methionine + 2-[(2E,6E,10E,14E,18E)-3,7,11,15,19,23-hexamethyltetracosa-2,6,10,14,18,22-hexaen-1-yl]naphthalene-1,4-diol => H+ + S-Adenosyl-homocysteine + Menaquinol6 in the cytosol. RXN-9220 (EC 2.1.1.163), encoded by EGBHEG_02625.